One subsystem of PR_RA_Cellulose (itsamit/BovineGut), a genome-scale metabolic model of an organism or community that the file does not name: 4 reactions and 2 genes.
The model file names no subsystems; reactions are grouped by the subsystem or pathway that their identifiers have in BiGG, VMH, KEGG or MetaCyc, so a group may be only a fragment of its pathway.

1. alanine racemase, EC 5.1.1.1
   L-Alanine <=> D-Alanine  (c0ra)
   Genes: fig|6666666.1104744.peg.257

2. D-AlanineD-Alanine ligase (ADP-forming), EC 6.3.2.4
   2 D-Alanine + ATP => Ala-Ala + Phosphate + ADP + H+  (c0ra)
   Genes: unknown gene

3. alanine racemase, EC 5.1.1.1
   L-Alanine <=> D-Alanine  (c0pr)
   Genes: fig|6666666.670881.peg.129

4. D-AlanineD-Alanine ligase (ADP-forming), EC 6.3.2.4
   ATP + 2 D-Alanine => Phosphate + Ala-Ala + H+ + ADP  (c0pr)
   Genes: unknown gene

Subsystem: D-Alanine metabolism